Lysine biosynthesis in Blautia obeum
Subsystem of Ruminococcus_obeum (ChildrenGutMicrobialGEMs), a genome-scale metabolic model of Blautia obeum. It holds 8 reactions.

reaction | equation | compartment | EC | gene rule | PMID
rxn01974: LL-2,6-Diaminoheptanedioate 2-epimerase | LL-2,6-Diaminopimelate ⇌ meso-2,6-Diaminopimelate | cyrosol | 5.1.1.7 | - | -
rxn01991: meso-2,6-diaminoheptanedioate:NADP+ oxidoreductase (deaminating) | H2O + NADP + meso-2,6-Diaminopimelate ⇌ H+ + NADPH + NH3 + L-2-Amino-6-oxopimelate | cyrosol | 1.4.1.16 | - | -
rxn03012 | L-2-Amino-6-oxopimelate → H+ + H2O + tetrahydrodipicolinate | cyrosol | 3.5.99.- | unknown gene | -
rxn02011: UDP-N-acetylmuramoyl-L-alanyl-D-glutamate:meso-2,6- | ATP + meso-2,6-Diaminopimelate + UDP-N-acetylmuramoyl-L-alanyl-D-glutamate → H+ + ADP + Phosphate + UDP-N-acetylmuramoyl-L-alanyl-D-gamma-glutamyl-meso-2-6-diaminopimelate | cyrosol | 6.3.2.13 | - | -
rxn03164: UDP-N-acetylmuramoyl-L-alanyl-D-glutamyl-meso-2,6- | ATP + UDP-N-acetylmuramoyl-L-alanyl-D-gamma-glutamyl-meso-2-6-diaminopimelate + Ala-Ala → H+ + ADP + Phosphate + UDP-N-acetylmuramoyl-L-alanyl-D-glutamyl-6-carboxy-L-lysyl-D-alanyl- D-alanine | cyrosol | 6.3.2.10 | unknown gene | -
rxn00313: meso-2,6-Diaminoheptanedioate carboxy-lyase | H+ + meso-2,6-Diaminopimelate ⇌ CO2 + L-Lysine | cyrosol | 4.1.1.20 | - | -
rxn07441: LL-2,6-diaminoheptanedioate:2-oxoglutarate aminotransferase | 2-Oxoglutarate + LL-2,6-Diaminopimelate → H+ + H2O + L-Glutamate + tetrahydrodipicolinate | cyrosol | 2.6.1.83 | - | -
rxn03087: N-Succinyl-L-2,6-diaminoheptanedioate:2-ocoglytarate | 2-Oxoglutarate + N-Succinyl-L-2,6-diaminopimelate ⇌ L-Glutamate + N-Succinyl-L-2-amino-6-oxopimelate | cyrosol | 2.6.1.17 | - | -